Butanoate metabolism in Enterococcus faecalis B1586
Subsystem of AGORA2 Enterococcus faecalis B1586, a genome-scale metabolic model of Enterococcus faecalis B1586, version 2.01. It holds 3 reactions and 2 genes.

- (S)-2-Acetolactate + H+ => (R)-Acetoin + CO2 in the cytosol. acetolactate decarboxylase (EC 4.1.1.5), encoded by S99_RS15335.
- (R)-Acetoin + CoA + NAD+ <=> Acetaldehyde + Acetyl-CoA + H+ + NADH in the cytosol. acetoin dehydrogenase complex (EC 2.3.1.190), no gene assigned.
- ATP + Butyrate <=> ADP + Butanoyl phosphate in the cytosol. Butyrate kinase, reversible (EC 2.7.2.7), encoded by S99_RS17490.

Genes: S99_RS15335, S99_RS17490